Fatty acid activation (endoplasmic reticular) in Homo sapiens
Subsystem of blankName (saracardoso/Metabolic_Models), a genome-scale metabolic model of Homo sapiens. It holds 55 reactions and 11 genes.

- AMP + lauroyl-CoA + PPi → ATP + CoA + lauric acid in the endoplasmic reticulum. MAR02942 (EC 6.2.1.3), encoded by ACSL4 or ACSBG1 or ACSL3 or ACSBG2 or SLC27A2 or ACSL1 or ACSL6 or ACSL5 or MEIKIN. Closed in the default model.
- AMP + PPi + tridecanoyl-CoA → ATP + CoA + tridecylic acid in the endoplasmic reticulum. MAR02943 (EC 6.2.1.3), encoded by ACSL4 or ACSBG1 or ACSL3 or ACSBG2 or SLC27A2 or ACSL1 or ACSL6 or ACSL5 or MEIKIN. Closed in the default model.
- AMP + myristoyl-CoA + PPi → ATP + CoA + myristic acid in the endoplasmic reticulum. MAR02944 (EC 6.2.1.3), encoded by ACSL4 or ACSBG1 or ACSL3 or ACSBG2 or SLC27A2 or ACSL1 or ACSL6 or ACSL5 or MEIKIN. Closed in the default model.
- 5-tetradecenoyl-CoA + AMP + PPi → ATP + CoA + physeteric acid in the endoplasmic reticulum. MAR02945 (EC 6.2.1.3), encoded by ACSL4 or ACSBG1 or ACSL3 or ACSBG2 or SLC27A2 or ACSL1 or ACSL6 or ACSL5 or MEIKIN. Closed in the default model.
- (9E)-tetradecenoic acid + ATP + CoA → (9E)-tetradecenoyl-CoA + AMP + PPi in the endoplasmic reticulum. MAR02946 (EC 6.2.1.3), encoded by ACSL4 or ACSBG1 or ACSL3 or ACSBG2 or SLC27A2 or ACSL1 or ACSL6 or ACSL5 or MEIKIN. Closed in the default model.
- (7Z)-tetradecenoic acid + ATP + CoA → (7Z)-tetradecenoyl-CoA + AMP + PPi in the endoplasmic reticulum. MAR02947 (EC 6.2.1.3), encoded by ACSL4 or ACSBG1 or ACSL3 or ACSBG2 or SLC27A2 or ACSL1 or ACSL6 or ACSL5 or MEIKIN. Closed in the default model.
- AMP + pentadecanoyl-CoA + PPi → ATP + CoA + pentadecylic acid in the endoplasmic reticulum. MAR02948 (EC 6.2.1.3), encoded by ACSL4 or ACSBG1 or ACSL3 or ACSBG2 or SLC27A2 or ACSL1 or ACSL6 or ACSL5 or MEIKIN. Closed in the default model.
- AMP + palmitoyl-CoA + PPi → ATP + CoA + palmitate in the endoplasmic reticulum. MAR02949 (EC 6.2.1.3), encoded by ACSL4 or ACSBG1 or ACSL3 or ACSBG2 or SLC27A2 or ACSL1 or ACSL6 or ACSL5 or MEIKIN. PMID 8584017, 10548543, 17379924, 17681178, 10548543. Closed in the default model.
- 7-hexadecenoyl-CoA + AMP + PPi → 7-palmitoleic acid + ATP + CoA in the endoplasmic reticulum. MAR02951 (EC 6.2.1.3), encoded by ACSL4 or ACSBG1 or ACSL3 or ACSBG2 or SLC27A2 or ACSL1 or ACSL6 or ACSL5 or MEIKIN. Closed in the default model.
- AMP + palmitoleoyl-CoA + PPi → ATP + CoA + palmitolate in the endoplasmic reticulum. MAR02952 (EC 6.2.1.3), encoded by ACSL4 or ACSBG1 or ACSL3 or ACSBG2 or SLC27A2 or ACSL1 or ACSL6 or ACSL5 or MEIKIN. PMID 8584017, 9784915, 10479480. Closed in the default model.
- AMP + heptadecanoyl-CoA + PPi → ATP + CoA + margaric acid in the endoplasmic reticulum. MAR02954 (EC 6.2.1.3), encoded by ACSL4 or ACSBG1 or ACSL3 or ACSBG2 or SLC27A2 or ACSL1 or ACSL6 or ACSL5 or MEIKIN. Closed in the default model.
- (10Z)-heptadecenoic acid + ATP + CoA → (10Z)-heptadecenoyl-CoA + AMP + PPi in the endoplasmic reticulum. MAR02955 (EC 6.2.1.3), encoded by ACSL4 or ACSBG1 or ACSL3 or ACSBG2 or SLC27A2 or ACSL1 or ACSL6 or ACSL5 or MEIKIN. Closed in the default model.
- 9-heptadecenoyl-CoA + AMP + PPi → 9-heptadecylenic acid + ATP + CoA in the endoplasmic reticulum. MAR02956 (EC 6.2.1.3), encoded by ACSL4 or ACSBG1 or ACSL3 or ACSBG2 or SLC27A2 or ACSL1 or ACSL6 or ACSL5 or MEIKIN. Closed in the default model.
- AMP + PPi + stearoyl-CoA → ATP + CoA + stearate in the endoplasmic reticulum. MAR02957 (EC 6.2.1.3), encoded by ACSL4 or ACSBG1 or ACOT2 or ACSL3 or ACSBG2 or SLC27A2 or ACSL1 or ACSL6 or ACOT4 or ACSL5 or MEIKIN. PMID 8584017. Closed in the default model.
- ATP + CoA + oleate → AMP + oleoyl-CoA + PPi in the endoplasmic reticulum. MAR02959 (EC 6.2.1.3), encoded by ACSL4 or ACSBG1 or ACSL3 or ACSBG2 or SLC27A2 or ACSL1 or ACSL6 or ACSL5 or MEIKIN. PMID 8584017.
- (9E)-octadecenoyl-CoA + AMP + PPi → ATP + CoA + elaidate in the endoplasmic reticulum. MAR02961 (EC 6.2.1.3), encoded by ACSL4 or ACSBG1 or ACSL3 or ACSBG2 or SLC27A2 or ACSL1 or ACSL6 or ACSL5 or MEIKIN. Closed in the default model.
- (13Z)-octadecenoic acid + ATP + CoA → (13Z)-octadecenoyl-CoA + AMP + PPi in the endoplasmic reticulum. MAR02962 (EC 6.2.1.3), encoded by ACSL4 or ACSBG1 or ACSL3 or ACSBG2 or SLC27A2 or ACSL1 or ACSL6 or ACSL5 or MEIKIN. Closed in the default model.
- AMP + cis-vaccenoyl-CoA + PPi → ATP + cis-vaccenic acid + CoA in the endoplasmic reticulum. MAR02963 (EC 6.2.1.3), encoded by ACSL4 or ACSBG1 or ACSL3 or ACSBG2 or SLC27A2 or ACSL1 or ACSL6 or ACSL5 or MEIKIN. Closed in the default model.
- (6Z,9Z)-octadecadienoic acid + ATP + CoA → (6Z,9Z)-octadecadienoyl-CoA + AMP + PPi in the endoplasmic reticulum. MAR02964 (EC 6.2.1.3), encoded by ACSL4 or ACSBG1 or ACSL3 or ACSBG2 or SLC27A2 or ACSL1 or ACSL6 or ACSL5 or MEIKIN. Closed in the default model.
- AMP + nonadecanoyl-CoA + PPi → ATP + CoA + nonadecylic acid in the endoplasmic reticulum. MAR02965 (EC 6.2.1.3), encoded by ACSL4 or ACSBG1 or ACSL3 or ACSBG2 or SLC27A2 or ACSL1 or ACSL6 or ACSL5 or MEIKIN. Closed in the default model.
- AMP + eicosanoyl-CoA + PPi → ATP + CoA + eicosanoate in the endoplasmic reticulum. MAR02966 (EC 6.2.1.3), encoded by ACSL4 or ACSBG1 or ACSL3 or ACSBG2 or SLC27A2 or ACSL1 or ACSL6 or ACSL5 or MEIKIN. Closed in the default model.
- (11Z)-eicosenoyl-CoA + AMP + PPi → ATP + cis-gondoic acid + CoA in the endoplasmic reticulum. MAR02967 (EC 6.2.1.3), encoded by ACSL4 or ACSBG1 or ACSL3 or ACSBG2 or SLC27A2 or ACSL1 or ACSL6 or ACSL5 or MEIKIN. Closed in the default model.
- (13Z)-eicosenoic acid + ATP + CoA → (13Z)-eicosenoyl-CoA + AMP + PPi in the endoplasmic reticulum. MAR02968 (EC 6.2.1.3), encoded by ACSL4 or ACSBG1 or ACSL3 or ACSBG2 or SLC27A2 or ACSL1 or ACSL6 or ACSL5 or MEIKIN. Closed in the default model.
- 9-eicosenoic acid + ATP + CoA → 9-eicosenoyl-CoA + AMP + PPi in the endoplasmic reticulum. MAR02969 (EC 6.2.1.3), encoded by ACSL4 or ACSBG1 or ACSL3 or ACSBG2 or SLC27A2 or ACSL1 or ACSL6 or ACSL5 or MEIKIN. Closed in the default model.
- (8Z,11Z)-eicosadienoyl-CoA + AMP + PPi → 8,11-eicosadienoic acid + ATP + CoA in the endoplasmic reticulum. MAR02970 (EC 6.2.1.3), encoded by ACSL4 or ACSBG1 or ACSL3 or ACSBG2 or SLC27A2 or ACSL1 or ACSL6 or ACSL5 or MEIKIN. Closed in the default model.
- (5Z,8Z,11Z)-eicosatrienoyl-CoA + AMP + PPi → ATP + CoA + mead acid in the endoplasmic reticulum. MAR02971 (EC 6.2.1.3), encoded by ACSL4 or ACSBG1 or ACSL3 or ACSBG2 or SLC27A2 or ACSL1 or ACSL6 or ACSL5 or MEIKIN. Closed in the default model.
- AMP + heneicosanoyl-CoA + PPi → ATP + CoA + henicosanoic acid in the endoplasmic reticulum. MAR02972 (EC 6.2.1.3), encoded by ACSL4 or ACSBG1 or ACSL3 or ACSBG2 or SLC27A2 or ACSL1 or ACSL6 or ACSL5 or MEIKIN. Closed in the default model.
- AMP + docosanoyl-CoA + PPi → ATP + behenic acid + CoA in the endoplasmic reticulum. MAR02973 (EC 6.2.1.3), encoded by ACSL4 or ACSBG1 or ACSL3 or ACSBG2 or SLC27A2 or ACSL1 or ACSL6 or ACSL5 or MEIKIN. Closed in the default model.
- (13Z)-docosenoyl-CoA + AMP + PPi → ATP + cis-erucic acid + CoA in the endoplasmic reticulum. MAR02974 (EC 6.2.1.3), encoded by ACSL4 or ACSBG1 or ACSL3 or ACSBG2 or SLC27A2 or ACSL1 or ACSL6 or ACSL5 or MEIKIN. Closed in the default model.
- (11Z)-docosenoyl-CoA + AMP + PPi → ATP + cis-cetoleic acid + CoA in the endoplasmic reticulum. MAR02975 (EC 6.2.1.3), encoded by ACSL4 or ACSBG1 or ACSL3 or ACSBG2 or SLC27A2 or ACSL1 or ACSL6 or ACSL5 or MEIKIN. Closed in the default model.
- AMP + PPi + tricosanoyl-CoA → ATP + CoA + tricosanoic acid in the endoplasmic reticulum. MAR02976 (EC 6.2.1.3), encoded by ACSL4 or ACSBG1 or ACSL3 or ACSBG2 or SLC27A2 or ACSL1 or ACSL6 or ACSL5 or MEIKIN. Closed in the default model.
- AMP + PPi + tetracosanoyl-CoA → ATP + CoA + lignocerate in the endoplasmic reticulum. MAR02977 (EC 6.2.1.3), encoded by ACSL4 or ACSBG1 or ACSL3 or ACSBG2 or SLC27A2 or ACSL1 or ACSL6 or ACSL5 or MEIKIN. Closed in the default model.
- (15Z)-tetracosenoyl-CoA + AMP + PPi → ATP + CoA + nervonic acid in the endoplasmic reticulum. MAR02978 (EC 6.2.1.3), encoded by ACSL4 or ACSBG1 or ACSL3 or ACSBG2 or SLC27A2 or ACSL1 or ACSL6 or ACSL5 or MEIKIN. Closed in the default model.
- AMP + hexacosanoyl-CoA + PPi → ATP + cerotic acid + CoA in the endoplasmic reticulum. MAR02979 (EC 6.2.1.3), encoded by ACSL4 or ACSBG1 or ACSL3 or ACSBG2 or SLC27A2 or ACSL1 or ACSL6 or ACSL5 or MEIKIN. Closed in the default model.
- AMP + hexacosenoyl-CoA + PPi → ATP + CoA + ximenic acid in the endoplasmic reticulum. MAR02980 (EC 6.2.1.3), encoded by ACSL4 or ACSBG1 or ACSL3 or ACSBG2 or SLC27A2 or ACSL1 or ACSL6 or ACSL5 or MEIKIN. Closed in the default model.
- AMP + linolenoyl-CoA + PPi ⇌ ATP + CoA + linolenate in the endoplasmic reticulum. MAR02981 (EC 6.2.1.3), encoded by ACSL4 or ACSBG1 or ACSL3 or ACSBG2 or SLC27A2 or ACSL1 or ACSL6 or ACSL5 or MEIKIN.
- (6Z,9Z,12Z,15Z)-octadecatetraenoyl-CoA + AMP + PPi → ATP + CoA + stearidonic acid in the endoplasmic reticulum. MAR02982 (EC 6.2.1.3), encoded by ACSL4 or ACSBG1 or ACSL3 or ACSBG2 or SLC27A2 or ACSL1 or ACSL6 or ACSL5 or MEIKIN. Closed in the default model.
- (8Z,11Z,14Z,17Z)-eicosatetraenoyl-CoA + AMP + PPi → ATP + CoA + omega-3-arachidonic acid in the endoplasmic reticulum. MAR02983 (EC 6.2.1.3), encoded by ACSL4 or ACSBG1 or ACSL3 or ACSBG2 or SLC27A2 or ACSL1 or ACSL6 or ACSL5 or MEIKIN. Closed in the default model.
- (5Z,8Z,11Z,14Z,17Z)-eicosapentaenoyl-CoA + AMP + PPi → ATP + CoA + EPA in the endoplasmic reticulum. MAR02984 (EC 6.2.1.3), encoded by ACSL4 or ACSBG1 or ACSL3 or ACSBG2 or SLC27A2 or ACSL1 or ACSL6 or ACSL5 or MEIKIN. PMID 10479480, 9784915, 10479480, 9784915. Closed in the default model.
- (7Z,10Z,13Z,16Z,19Z)-docosapentaenoyl-CoA + AMP + PPi → ATP + CoA + DPA in the endoplasmic reticulum. MAR02985 (EC 6.2.1.3), encoded by ACSL4 or ACSBG1 or ACSL3 or ACSBG2 or SLC27A2 or ACSL1 or ACSL6 or ACSL5 or MEIKIN. Closed in the default model.
- (9Z,12Z,15Z,18Z,21Z)-TPA + ATP + CoA → (9Z,12Z,15Z,18Z,21Z)-tetracosapentaenoyl-CoA + AMP + PPi in the endoplasmic reticulum. MAR02986 (EC 6.2.1.3), encoded by ACSL4 or ACSBG1 or ACSL3 or ACSBG2 or SLC27A2 or ACSL1 or ACSL6 or ACSL5 or MEIKIN. Closed in the default model.
- (6Z,9Z,12Z,15Z,18Z,21Z)-THA + ATP + CoA → (6Z,9Z,12Z,15Z,18Z,21Z)-tetracosahexaenoyl-CoA + AMP + PPi in the endoplasmic reticulum. MAR02987 (EC 6.2.1.3), encoded by ACSL4 or ACSBG1 or ACSL3 or ACSBG2 or SLC27A2 or ACSL1 or ACSL6 or ACSL5 or MEIKIN. PMID 9784915, 9784915. Closed in the default model.
- (4Z,7Z,10Z,13Z,16Z,19Z)-docosahexaenoyl-CoA + AMP + PPi → ATP + CoA + DHA in the endoplasmic reticulum. MAR02988 (EC 6.2.1.3), encoded by ACSL4 or ACSBG1 or ACSL3 or ACSBG2 or SLC27A2 or ACSL1 or ACSL6 or ACSL5 or MEIKIN. Closed in the default model.
- (11Z,14Z,17Z)-eicosatrienoic acid + ATP + CoA → (11Z,14Z,17Z)-eicosatrienoyl-CoA + AMP + PPi in the endoplasmic reticulum. MAR02989 (EC 6.2.1.3), encoded by ACSL4 or ACSBG1 or ACSL3 or ACSBG2 or SLC27A2 or ACSL1 or ACSL6 or ACSL5 or MEIKIN. Closed in the default model.
- 13,16,19-docosatrienoic acid + ATP + CoA → 13,16,19-docosatrienoyl-CoA + AMP + PPi in the endoplasmic reticulum. MAR02990 (EC 6.2.1.3), encoded by ACSL4 or ACSBG1 or ACSL3 or ACSBG2 or SLC27A2 or ACSL1 or ACSL6 or ACSL5 or MEIKIN. Closed in the default model.
- AMP + linoleoyl-CoA + PPi ⇌ ATP + CoA + linoleate in the endoplasmic reticulum. MAR02991 (EC 6.2.1.3), encoded by ACSL4 or ACSBG1 or ACSL3 or ACSBG2 or SLC27A2 or ACSL1 or ACSL6 or ACSL5 or MEIKIN. PMID 8584017.
- AMP + gamma-linolenoyl-CoA + PPi → ATP + CoA + gamma-linolenate in the endoplasmic reticulum. MAR02992 (EC 6.2.1.3), encoded by ACSL4 or ACSBG1 or ACSL3 or ACSBG2 or SLC27A2 or ACSL1 or ACSL6 or ACSL5 or MEIKIN. PMID 8584017. Closed in the default model.
- AMP + dihomo-gamma-linolenoyl-CoA + PPi → ATP + CoA + dihomo-gamma-linolenate in the endoplasmic reticulum. MAR02994 (EC 6.2.1.3), encoded by ACSL4 or ACSBG1 or ACSL3 or ACSBG2 or SLC27A2 or ACSL1 or ACSL6 or ACSL5 or MEIKIN. Closed in the default model.
- AMP + arachidonyl-CoA + PPi → arachidonate + ATP + CoA in the endoplasmic reticulum. MAR02996 (EC 6.2.1.3), encoded by ACSL4 or ACSBG1 or ACSL3 or ACSBG2 or SLC27A2 or ACSL1 or ACSL6 or ACSL5 or MEIKIN. PMID 8584017, 12525535, 11889465. Closed in the default model.
- (7Z,10Z,13Z,16Z)-docosatetraenoyl-CoA + AMP + PPi → adrenic acid + ATP + CoA in the endoplasmic reticulum. MAR02998 (EC 6.2.1.3), encoded by ACSL4 or ACSBG1 or ACSL3 or ACSBG2 or SLC27A2 or ACSL1 or ACSL6 or ACSL5 or MEIKIN. Closed in the default model.
- (9Z,12Z,15Z,18Z)-TTA + ATP + CoA → (9Z,12Z,15Z,18Z)-tetracosatetraenoyl-CoA + AMP + PPi in the endoplasmic reticulum. MAR02999 (EC 6.2.1.3), encoded by ACSL4 or ACSBG1 or ACSL3 or ACSBG2 or SLC27A2 or ACSL1 or ACSL6 or ACSL5 or MEIKIN. Closed in the default model.
- (6Z,9Z,12Z,15Z,18Z)-TPA + ATP + CoA → (6Z,9Z,12Z,15Z,18Z)-tetracosapentaenoyl-CoA + AMP + PPi in the endoplasmic reticulum. MAR03000 (EC 6.2.1.3), encoded by ACSL4 or ACSBG1 or ACSL3 or ACSBG2 or SLC27A2 or ACSL1 or ACSL6 or ACSL5 or MEIKIN. PMID 10479480, 9784915, 10479480, 9784915. Closed in the default model.
- (4Z,7Z,10Z,13Z,16Z)-DPA + ATP + CoA → (4Z,7Z,10Z,13Z,16Z)-docosapentaenoyl-CoA + AMP + PPi in the endoplasmic reticulum. MAR03001 (EC 6.2.1.3), encoded by ACSL4 or ACSBG1 or ACSL3 or ACSBG2 or SLC27A2 or ACSL1 or ACSL6 or ACSL5 or MEIKIN. Closed in the default model.
- (11Z,14Z)-eicosadienoic acid + ATP + CoA → (11Z,14Z)-eicosadienoyl-CoA + AMP + PPi in the endoplasmic reticulum. MAR03002 (EC 6.2.1.3), encoded by ACSL4 or ACSBG1 or ACSL3 or ACSBG2 or SLC27A2 or ACSL1 or ACSL6 or ACSL5 or MEIKIN. Closed in the default model.
- (13Z,16Z)-docosadienoic acid + ATP + CoA → (13Z,16Z)-docosadienoyl-CoA + AMP + PPi in the endoplasmic reticulum. MAR03003 (EC 6.2.1.3), encoded by ACSL4 or ACSBG1 or ACSL3 or ACSBG2 or SLC27A2 or ACSL1 or ACSL6 or ACSL5 or MEIKIN. Closed in the default model.

Genes: ACSL4, ACSBG1, ACSL3, ACSBG2, SLC27A2, ACSL1, ACSL6, ACSL5, MEIKIN, ACOT2, ACOT4